1384484.3 (emmamglass/ProbioticsAndWomensHealth): Valine, leucine and isoleucine biosynthesis
Organism: Adlercreutzia equolifaciens DSM 19450
16 reactions and 9 genes.
The model file names no subsystems; reactions are grouped by the subsystem or pathway that their identifiers have in BiGG, VMH, KEGG or MetaCyc, so a group may be only a fragment of its pathway.
Identifiers like aeq:AEQU_1787 are KEGG genes, often of other species, which seem to stand in for this genome's matching genes.

1. (R)-2-Methylmalate Hydro-Lyase, EC 4.2.1.35
   D-Citramalate ⇌ H2O + Citraconate  (cytosol)
   Genes: aeq:AEQU_1787 or aeq:AEQU_1786

2. 2-methylmaleate hydratase
   Citraconate + H2O ⇌ D-erythro-3-Methylmalate  (cytosol)
   Genes: aeq:AEQU_1787 or aeq:AEQU_1786

3. (2R,3S)-3-methylmalate:NAD+ oxidoreductase, EC 1.1.1.85
   NAD + D-erythro-3-Methylmalate → NADH + CO2 + 2-Oxobutyrate  (cytosol)
   Genes: aeq:AEQU_1785

4. Acetolactate Synthase, EC 2.2.1.6
   Pyruvate + H+ + 2-Oxobutyrate ⇌ CO2 + 2-Aceto-2-hydroxybutanoate  (cytosol)
   Genes: aeq:AEQU_1130 or aeq:AEQU_1129

5. (S)-2-Aceto-2-hydroxybutanoate:NADP+ oxidoreductase (isomerizing), EC 1.1.1.86, 5.4.99.3
   2-Aceto-2-hydroxybutanoate ⇌ (R)-3-Hydroxy-3-methyl-2-oxopentanoate  (cytosol)
   Genes: aeq:AEQU_1128

6. (R)-2,3-Dihydroxy-3-methylpentanoate:NADP+ oxidoreductase, EC 1.1.1.86
   NADP + 2,3-Dihydroxy-3-methylvalerate ⇌ NADPH + H+ + (R)-3-Hydroxy-3-methyl-2-oxopentanoate  (cytosol)
   Genes: aeq:AEQU_1128

7. Isopropylmalate Isomerase, EC 4.2.1.33
   3-Isopropylmalate ⇌ H2O + 2-Isopropylmaleate  (cytosol)
   Genes: aeq:AEQU_1787 or aeq:AEQU_1786

8. Isopropylmalate Isomerase, EC 4.2.1.33
   2-Isopropylmalate ⇌ 2-Isopropylmaleate + H2O  (cytosol)
   Genes: aeq:AEQU_1787 or aeq:AEQU_1786

9. Dihydroxy-Acid Dehydratase, EC 4.2.1.9
   2,3-Dihydroxy-3-methylvalerate → 3MOP + H2O  (cytosol)
   Genes: aeq:AEQU_1131

10. (R)-2,3-Dihydroxy-3-methylbutanoate:NADP+ oxidoreductase, EC 1.1.1.86
   NADP + 2,3-Dihydroxy-isovalerate ⇌ NADPH + H+ + 2-Oxo-3-hydroxyisovalerate  (cytosol)
   Genes: aeq:AEQU_1128

11. (S)-2-Acetolactate methylmutase, EC 1.1.1.86, 5.4.99.3
   (2S)-2-hydroxy-2-methyl-3-oxobutanoate ⇌ 2-Oxo-3-hydroxyisovalerate  (cytosol)
   Genes: aeq:AEQU_1128

12. (S)-2-acetolactate pyruvate-lyase (carboxylating), EC 2.2.1.6, 4.1.3.18
   2 Pyruvate + H+ → CO2 + (2S)-2-hydroxy-2-methyl-3-oxobutanoate  (cytosol)
   Genes: aeq:AEQU_1130 or aeq:AEQU_1129

13. (R)-2,3-Dihydroxy-3-methylbutanoate:NADP+ oxidoreductase (isomerizing), EC 1.1.1.86
   (2S)-2-hydroxy-2-methyl-3-oxobutanoate + NADPH + H+ ⇌ NADP + (2R)-2,3-dihydroxy-3-methylbutanoate  (cytosol)
   Genes: aeq:AEQU_1128

14. (R)-2,3-Dihydroxy-3-methylbutanoate hydro-lyase, EC 4.2.1.9
   (2R)-2,3-dihydroxy-3-methylbutanoate → 3-Methyl-2-oxobutanoate + H2O  (cytosol)
   Genes: aeq:AEQU_1131

15. 2-Isopropylmalate Synthase, EC 2.3.3.13, 4.1.3.12
   H2O + Acetyl-CoA + 3-Methyl-2-oxobutanoate → CoA + H+ + 2-Isopropylmalate  (cytosol)
   Genes: aeq:AEQU_0779 or aeq:AEQU_0929

16. (2R,3S)-3-isopropylmalate:NAD+ oxidoreductase, EC 1.1.1.85
   NAD + 3-Isopropylmalate ⇌ 2-isopropyl-3-oxosuccinate + NADH + H+  (cytosol)
   Genes: aeq:AEQU_1785

Genes: aeq:AEQU_1787, aeq:AEQU_1786, aeq:AEQU_1131, aeq:AEQU_1128, aeq:AEQU_1130, aeq:AEQU_1129, aeq:AEQU_0779, aeq:AEQU_0929, aeq:AEQU_1785